SRR9220469.asm1 (Gibbons-Lab/2021_microbiome_course_data): Cofactor and Prosthetic Group Biosynthesis
Organism: an organism or community that the file does not name
98 reactions and 68 genes.
The model file names no subsystems; reactions are grouped by the subsystem or pathway that their identifiers have in BiGG, VMH, KEGG or MetaCyc, so a group may be only a fragment of its pathway.

- Chorismate + L-Glutamine → 4-amino-4-deoxychorismate + L-Glutamate in the cytosol. 4-amino-4-deoxychorismate synthase (EC 2.6.1.85), encoded by k141_1_461 or k141_7_52 or (k141_1_461 and k141_7_52).
- 4-amino-4-deoxychorismate → 4-Aminobenzoate + H+ + Pyruvate in the cytosol. 4-aminobenzoate synthase (EC 4.1.3.38), encoded by k141_1_268 or k141_7_52.
- 4-Aminobenzoate + 6-hydroxymethyl-dihydropterin pyrophosphate → Dihydropteroate + Diphosphate in the cytosol. Dihydropteroate synthase (EC 2.5.1.15), encoded by k141_19_359.
- ATP + Dihydropteroate + L-Glutamate → ADP + 7,8-Dihydrofolate + H+ + Phosphate in the cytosol. Dihydrofolate synthase (EC 6.3.2.12, 6.3.2.17), encoded by k141_15_114.
- 7,8-Dihydrofolate + H+ + NADPH ⇌ NADP+ + 5,6,7,8-Tetrahydrofolate in the cytosol. Dihydrofolate reductase (EC 1.5.1.3), encoded by k141_19_335 or k141_19_336 or k141_19_359.
- Glyceraldehyde 3-phosphate + H+ + Pyruvate → CO2 + 1-deoxy-D-xylulose 5-phosphate in the cytosol. 1-deoxy-D-xylulose 5-phosphate synthase (EC 2.2.1.7), encoded by k141_1_49.
- 1-deoxy-D-xylulose 5-phosphate + H+ + NADPH → 2-C-methyl-D-erythritol 4-phosphate + NADP+ in the cytosol. 1-deoxy-D-xylulose reductoisomerase (EC 1.1.1.267), encoded by k141_15_196.
- 2-C-methyl-D-erythritol 4-phosphate + CTP + H+ → 4-(cytidine 5'-diphospho)-2-C-methyl-D-erythritol + Diphosphate in the cytosol. 2-C-methyl-D-erythritol 4-phosphate cytidylyltransferase (EC 2.7.7.60), encoded by k141_19_206.
- 4-(cytidine 5'-diphospho)-2-C-methyl-D-erythritol + ATP → 2-phospho-4-(cytidine 5'-diphospho)-2-C-methyl-D-erythritol + ADP + H+ in the cytosol. 4-(cytidine 5'-diphospho)-2-C-methyl-D-erythritol kinase (EC 2.7.1.148), encoded by k141_7_6.
- 2-phospho-4-(cytidine 5'-diphospho)-2-C-methyl-D-erythritol → 2-C-methyl-D-erythritol 2,4-cyclodiphosphate + CMP in the cytosol. 2-C-methyl-D-erythritol 2,4-cyclodiphosphate synthase (EC 4.6.1.12), encoded by k141_1_229.
- 2-C-methyl-D-erythritol 2,4-cyclodiphosphate + NADH → 1-hydroxy-2-methyl-2-(E)-butenyl 4-diphosphate + H2O + NAD+ in the cytosol. 2C-methyl-D-erythritol 2,4 cyclodiphosphate dehydratase, encoded by k141_15_195.
- 1-hydroxy-2-methyl-2-(E)-butenyl 4-diphosphate + H+ + NADH → Dimethylallyl diphosphate + H2O + NAD+ in the cytosol. 1-hydroxy-2-methyl-2-(E)-butenyl 4-diphosphate reductase (dmpp) (EC 1.17.1.2), encoded by k141_15_108 or k141_1_234.
- Dimethylallyl diphosphate + Isopentenyl diphosphate → Geranyl diphosphate + Diphosphate in the cytosol. Dimethylallyltranstransferase (EC 2.5.1.1), encoded by k141_15_49.
- Geranyl diphosphate + Isopentenyl diphosphate → Farnesyl diphosphate + Diphosphate in the cytosol. Geranyltranstransferase (EC 2.5.1.10), encoded by k141_15_192 or k141_15_49.
- Farnesyl diphosphate + 5 Isopentenyl diphosphate → All-trans-Octaprenyl diphosphate + 5 Diphosphate in the cytosol. Octaprenyl pyrophosphate synthase (EC 2.5.1.90), encoded by k141_15_49.
- 1,4-Dihydroxy-2-naphthoate + All-trans-Octaprenyl diphosphate → 2-Demethylmenaquinone 8 + CO2 + H+ + Diphosphate in the cytosol. 1,4-dihydroxy-2-naphthoate octaprenyltransferase, encoded by k141_19_324.
- 2-Demethylmenaquinone 8 + S-Adenosyl-L-methionine → S-Adenosyl-L-homocysteine + H+ + Menaquinone 8 in the cytosol. S-adenosylmethione:2-demethylmenaquinone methyltransferase, no gene assigned.
- 1,4-Dihydroxy-2-naphthoate + H+ + All-trans-Octaprenyl diphosphate → 2-Demethylmenaquinol 8 + CO2 + Diphosphate in the cytosol. 1,4-dihydroxy-2-naphthoate octaprenyltransferase (EC 2.5.1.74), encoded by k141_19_324.
- 4-Hydroxybenzoate + All-trans-Octaprenyl diphosphate → 3-Octaprenyl-4-hydroxybenzoate + Diphosphate in the cytosol. Hydroxybenzoate octaprenyltransferase (EC 2.5.1.39), no gene assigned.
- 3-Octaprenyl-4-hydroxybenzoate + H+ → 2-Octaprenylphenol + CO2 in the cytosol. Octaprenyl-hydroxybenzoate decarboxylase (EC 4.1.1.98), no gene assigned.
- 2-Octaprenylphenol + 0.5 O2 → 2-Octaprenyl-6-hydroxyphenol in the cytosol. 2-Octaprenylphenol hydroxylase, encoded by k141_19_43.
- Farnesyl diphosphate + 8 Isopentenyl diphosphate + H+ → 8 Diphosphate + Undecaprenyl diphosphate in the cytosol. Undecaprenyl diphosphate synthase (EC 2.5.1.31), encoded by k141_15_192 or (k141_15_192 and k141_15_49).
- 1-hydroxy-2-methyl-2-(E)-butenyl 4-diphosphate + H+ + NADH → H2O + Isopentenyl diphosphate + NAD+ in the cytosol. 1-hydroxy-2-methyl-2-(E)-butenyl 4-diphosphate reductase (ipdp) (EC 1.17.1.2), encoded by k141_15_108 or k141_1_234.
- ATP + L-Cysteine + 1-deoxy-D-xylulose 5-phosphate + L-Tyrosine → 4-Hydroxy-benzyl alcohol + 4-Methyl-5-(2-phosphoethyl)-thiazole + L-Alanine + AMP + CO2 + H2O + H+ + Diphosphate in the cytosol. Thiazole phosphate synthesis, encoded by k141_19_8 or k141_19_9 or k141_1_279 or (k141_19_9 and k141_1_279) or (k141_19_10 and k141_19_8 and k141_1_279).
- 2-Methyl-4-amino-5-hydroxymethylpyrimidine diphosphate + 4-Methyl-5-(2-phosphoethyl)-thiazole + H+ → Diphosphate + Thiamin monophosphate in the cytosol. Thiamine-phosphate diphosphorylase (EC 2.5.1.3), encoded by k141_15_184 or k141_1_339.
- ATP + Thiamin monophosphate → ADP + Thiamine diphosphate in the cytosol. Thiamine-phosphate kinase (EC 2.7.4.16), no gene assigned.
- H2O + Thiamine diphosphate → H+ + Phosphate + Thiamin monophosphate in the cytosol. Thiamin pyrophosphatase (EC 3.6.1.-, 3.6.1.15), encoded by k141_19_164.
- L-Alanine + Pyridoxal 5'-phosphate → Pyridoxamine 5'-phosphate + Pyruvate in the cytosol. Alanine transaminase, encoded by k141_1_478.
- H2O + Pyridoxamine 5'-phosphate → Phosphate + Pyridoxamine in the cytosol. Hypothetical enyme (EC 3.1.3.74), no gene assigned.
- ATP + Pyridoxamine → ADP + H+ + Pyridoxamine 5'-phosphate in the cytosol. Pyridoxamine kinase (EC 2.7.1.35), encoded by k141_1_154.
- ATP + L-Glutamate + TRNA (Glu) → AMP + L-Glutamyl-tRNA(Glu) + Diphosphate in the cytosol. Glutamyl-tRNA synthetase (EC 6.1.1.17, 6.1.1.24), encoded by k141_19_114.
- L-Glutamyl-tRNA(Glu) + H+ + NADPH → L-Glutamate 1-semialdehyde + NADP+ + TRNA (Glu) in the cytosol. Glutamyl-tRNA reductase (EC 1.2.1.70), no gene assigned.
- L-Glutamate 1-semialdehyde + H2O + NADP+ → L-Glutamate + 2 H+ + NADPH in the cytosol. GSEALD, no gene assigned.
- Glyceraldehyde 3-phosphate + L-Glutamine + D-Ribulose 5-phosphate ⇌ L-Glutamate + 3 H2O + H+ + Phosphate + Pyridoxal 5'-phosphate in the cytosol. Pyridoxal 5-phosphate synthase (EC 4.3.3.6), encoded by k141_9_101 or (k141_9_101 and k141_9_102).
- D-Alanine + Pyridoxal 5'-phosphate → Pyridoxamine 5'-phosphate + Pyruvate in the cytosol. D-alanine transaminase, encoded by k141_1_478.
- 5-amino-1-(5-phospho-D-ribosyl)imidazole + H2O + NAD+ → 4-Amino-2-methyl-5-phosphomethylpyrimidine + 2 Formate + 3 H+ + NADH in the cytosol. 4-amino-2-methyl-5-phosphomethylpyrimidine synthetase, encoded by k141_1_339.
- 4-Amino-2-methyl-5-phosphomethylpyrimidine + ATP → 2-Methyl-4-amino-5-hydroxymethylpyrimidine diphosphate + ADP in the cytosol. Phosphomethylpyrimidine kinase (EC 2.7.4.7), encoded by k141_15_184 or k141_1_154.
- 5-Amino-6-(5'-phosphoribosylamino)uracil + H+ + NADPH → 5-Amino-6-(5'-phosphoribitylamino)uracil + NADP+ in the cytosol. 5-amino-6-(5-phosphoribosylamino)uracil reductase (EC 1.1.1.193), encoded by k141_19_366.
- 5-Amino-6-(5'-phosphoribitylamino)uracil + H2O → 4-(1-D-Ribitylamino)-5-aminouracil + Phosphate in the cytosol. Pyrimidine phosphatase (EC 3.1.3.-, 3.1.3.104), encoded by k141_15_21.
- 4-(1-D-Ribitylamino)-5-aminouracil + 3,4-dihydroxy-2-butanone 4-phosphate → 6,7-Dimethyl-8-(1-D-ribityl)lumazine + 2 H2O + Phosphate in the cytosol. Riboflavin synthase (EC 2.5.1.78, 2.5.1.9), no gene assigned.
- 2 6,7-Dimethyl-8-(1-D-ribityl)lumazine → 4-(1-D-Ribitylamino)-5-aminouracil + Riboflavin C17H20N4O6 in the cytosol. Riboflavin synthase (EC 2.5.1.9), no gene assigned.
- ATP + Riboflavin C17H20N4O6 → ADP + FMN C17H19N4O9P + H+ in the cytosol. Riboflavin kinase (EC 2.7.1.26), encoded by k141_19_298.
- ATP + FMN C17H19N4O9P + H+ → FAD + Diphosphate in the cytosol. FMN adenylyltransferase (EC 2.7.7.2), encoded by k141_19_298.
- FMN C17H19N4O9P + H+ + NADH → Reduced FMN + NAD+ in the cytosol. FMN reductase (EC 1.5.1.-, 1.5.1.36, 1.5.1.39, 1.5.1.41, 1.5.1.42), no gene assigned.
- D-Ribulose 5-phosphate → 3,4-dihydroxy-2-butanone 4-phosphate + Formate in the cytosol. 3,4-Dihydroxy-2-butanone-4-phosphate synthase (EC 4.1.99.12), no gene assigned.
- D-Erythrose 4-phosphate + H2O + NAD+ ⇌ 4-Phospho-D-erythronate + 2 H+ + NADH in the cytosol. Erythrose 4-phosphate dehydrogenase (EC 1.2.1.72), encoded by k141_15_106.
- 4-Phospho-D-erythronate + NAD+ ⇌ H+ + NADH + 2-Oxo-3-hydroxy-4-phosphobutanoate in the cytosol. Erythronate 4-phosphate (4per) dehydrogenase (EC 1.1.1.290), encoded by k141_15_138 or k141_19_250.
- Reduced ferredoxin + H+ + NADP+ → Oxidized ferredoxin + NADPH in the cytosol. R01195, encoded by k141_7_69.
- ATP + GDP → AMP + H+ + Guanosine 3',5'-bis(diphosphate) in the cytosol. GDP diphosphokinase (EC 2.7.6.5), encoded by k141_15_35 or k141_15_65.
- H2O + Guanosine 3',5'-bis(diphosphate) → GDP + Diphosphate in the cytosol. Guanosine-3',5'-bis(diphosphate) 3'-diphosphatase (EC 3.1.7.2), encoded by k141_15_35 or k141_15_65.
- Oxidized glutathione + H+ + NADPH ⇌ 2 Reduced glutathione + NADP+ in the cytosol. Glutathione oxidoreductase (EC 1.8.1.7), no gene assigned.
- Reduced glutathione + H2O → Cys Gly + L-Glutamate in the periplasm. Glutathione hydralase (periplasmic) (EC 3.4.19.13), no gene assigned.
- GTP + H2O → 2-Amino-4-hydroxy-6-(erythro-1,2,3-trihydroxypropyl)dihydropteridine triphosphate + Formate + H+ in the cytosol. GTP cyclohydrolase I (EC 3.5.4.16), encoded by k141_19_358.
- 2-Amino-4-hydroxy-6-(erythro-1,2,3-trihydroxypropyl)dihydropteridine triphosphate + H2O → Dihydroneopterin monophosphate + H+ + Diphosphate in the cytosol. Dihydroneopterin triphosphate pyrophosphatase (EC 3.6.1.67), encoded by k141_16_22 or k141_1_19 or k141_5_3.
- Dihydroneopterin monophosphate + H2O → Dihydroneopterin + Phosphate in the cytosol. Dihydroneopterin monophosphate dephosphorylase (EC 3.6.1.-), encoded by k141_16_22 or k141_18_17 or k141_1_19 or k141_5_3.
- Dihydroneopterin ⇌ 6-hydroxymethyl dihydropterin + Glycolaldehyde in the cytosol. Dihydroneopterin aldolase reversible (EC 4.1.2.25), encoded by k141_19_360.
- 6-hydroxymethyl dihydropterin + ATP → 6-hydroxymethyl-dihydropterin pyrophosphate + AMP + H+ in the cytosol. 6-hydroxymethyl-dihydropterin pyrophosphokinase (EC 2.7.6.3), encoded by k141_19_359 or k141_19_360.
- ATP + GTP → AMP + Guanosine 3'-diphosphate 5'-triphosphate + H+ in the cytosol. GTP diphosphokinase (EC 2.7.6.5), encoded by k141_15_35 or k141_15_65.
- Guanosine 3'-diphosphate 5'-triphosphate + H2O → GTP + Diphosphate in the cytosol. Guanosine 3'-diphosphate 5'-triphosphate 3'-diphosphatase (EC 3.1.7.2), encoded by k141_15_35.
- Guanosine 3'-diphosphate 5'-triphosphate + H2O → H+ + Phosphate + Guanosine 3',5'-bis(diphosphate) in the cytosol. Guanosine-5'-triphosphate,3'-diphosphate diphosphatase (EC 3.6.1.11, 3.6.1.40), encoded by k141_15_259 or k141_1_207.
- 4-Methyl-5-(2-hydroxyethyl)-thiazole + ATP → 4-Methyl-5-(2-phosphoethyl)-thiazole + ADP + H+ in the cytosol. Hydroxyethylthiazole kinase (EC 2.7.1.50), encoded by k141_15_182.
- 4-Amino-5-hydroxymethyl-2-methylpyrimidine + ATP → 4-Amino-2-methyl-5-phosphomethylpyrimidine + ADP + H+ in the cytosol. Hydroxymethylpyrimidine kinase (ATP) (EC 2.7.1.49), encoded by k141_15_184.
- Lipoyl-AMP → AMP + Lipoate (protein bound) in the cytosol. Lipoyl-adenylate protein ligase, encoded by k141_6_50.
- ATP + L-Threonine → ADP + H+ + L-Threonine O-3-phosphate in the cytosol. L threonine kinase (EC 2.7.1.177), encoded by k141_7_53.
- H2O + NAD+ → AMP + 2 H+ + NMN in the cytosol. NAD diphosphatase (EC 3.6.1.22, 3.6.1.9), encoded by k141_1_539 or k141_6_44.
- ATP + H+ + NMN → NAD+ + Diphosphate in the cytosol. Nicotinamide-nucleotide adenylyltransferase (EC 2.7.7.1, 2.7.7.18), encoded by k141_1_475.
- ATP + NAD+ → ADP + H+ + NADP+ in the cytosol. NAD kinase (EC 2.7.1.23), encoded by k141_1_499.
- ATP + Deamino-NAD+ + Ammonium → AMP + H+ + NAD+ + Diphosphate in the cytosol. NAD synthase (nh3) (EC 6.3.1.5, 6.3.5.1), encoded by k141_15_19.
- H2O + Nicotinamide → Nicotinate + Ammonium in the cytosol. Nicotinamidase (EC 3.5.1.19), encoded by k141_1_394.
- ATP + H2O + Nicotinate + 5-Phospho-alpha-D-ribose 1-diphosphate → ADP + Nicotinate D-ribonucleotide + Phosphate + Diphosphate in the cytosol. Nicotinic acid mononucleotide pyrophosphorylase (EC 6.3.4.21), encoded by k141_19_166.
- O-Succinylbenzoyl-CoA → CoA + 1,4-Dihydroxy-2-naphthoate in the cytosol. Naphthoate synthase (EC 4.1.3.36), no gene assigned.
- Dihydroxyacetone phosphate + L-Glutamine + D-Ribulose 5-phosphate → L-Glutamate + 3 H2O + H+ + Phosphate + Pyridoxal 5'-phosphate in the cytosol. PDBL_3, encoded by k141_9_101 and k141_9_102.
- Dihydroxyacetone phosphate + L-Glutamine + Alpha-D-Ribose 5-phosphate → L-Glutamate + 3 H2O + H+ + Phosphate + Pyridoxal 5'-phosphate in the cytosol. PDBL_4, encoded by k141_9_101 and k141_9_102.
- 2 5-Amino-4-oxopentanoate → 2 H2O + H+ + Porphobilinogen in the cytosol. Porphobilinogen synthase (EC 4.2.1.24), no gene assigned.
- ATP + Pyridoxine → ADP + H+ + Pyridoxine 5'-phosphate in the cytosol. Pyridoxine kinase (EC 2.7.1.35), encoded by k141_1_154.
- NAD+ + Pyridoxine 5'-phosphate → H+ + NADH + Pyridoxal 5'-phosphate in the cytosol. Pyridoxine 5'-phosphate oxidase (anaerboic, no gene assigned.
- S-Adenosyl-L-methionine + NADPH + L-Tyrosine → P-Cresol + 5'-Deoxyadenosine + Dehydroglycine + H+ + L-Methionine + NADP+ in the cytosol. Tyrosine lyase (EC 4.1.99.19), encoded by k141_19_8.
- 5'-Deoxyadenosine + H2O → 5'-deoxyribose + Adenine in the cytosol. 5'-deoxyadenosine nuclosidase, no gene assigned.
- Hydroxymethylbilane → H2O + Uroporphyrinogen III in the cytosol. Uroporphyrinogen-III synthase (EC 4.2.1.75), no gene assigned.
- 4 H+ + Uroporphyrinogen III → 4 CO2 + Coproporphyrinogen III in the cytosol. Uroporphyrinogen decarboxylase (uroporphyrinogen III) (EC 4.1.1.37), no gene assigned.
- Coproporphyrinogen III + 2 H+ + O2 → 2 CO2 + 2 H2O + Protoporphyrinogen IX in the cytosol. Coproporphyrinogen oxidase (O2 required) (EC 1.3.3.3), encoded by k141_1_316.
- 1.5 O2 + Protoporphyrinogen IX → 3 H2O + Protoporphyrin in the cytosol. Protoporphyrinogen oxidase (aerobic) (EC 1.3.3.4), no gene assigned.
- Fe2+ + Protoporphyrin → 2 H+ + Protoheme in the cytosol. Ferrochelatase (EC 4.99.1.1), no gene assigned.
- 2 S-Adenosyl-L-methionine + Coproporphyrinogen III → 2 CO2 + 2 5'-Deoxyadenosine + 2 L-Methionine + Protoporphyrinogen IX in the cytosol. Oxygen Independent coproporphyrinogen-III oxidase (EC 1.3.98.3, 1.3.99.22), encoded by k141_1_316.
- L-Aspartate + H+ → Beta-Alanine + CO2 in the cytosol. Aspartate 1-decarboxylase (EC 4.1.1.11, 4.1.1.15), no gene assigned.
- Beta-Alanine + ATP + (R)-Pantoate → AMP + H+ + (R)-Pantothenate + Diphosphate in the cytosol. Pantothenate synthase (EC 6.3.2.1), encoded by k141_1_435.
- ATP + (R)-Pantothenate → D-4'-Phosphopantothenate + ADP + H+ in the cytosol. Pantothenate kinase (EC 2.7.1.33), encoded by k141_1_9.
- D-4'-Phosphopantothenate + CTP + L-Cysteine → N-((R)-4-Phosphopantothenoyl)-L-cysteine + CMP + H+ + Diphosphate in the cytosol. Phosphopantothenate-cysteine ligase (EC 6.3.2.5), encoded by k141_1_10.
- N-((R)-4-Phosphopantothenoyl)-L-cysteine + H+ → CO2 + Pantetheine 4'-phosphate in the cytosol. Phosphopantothenoylcysteine decarboxylase (EC 4.1.1.36), encoded by k141_1_10.
- ATP + H+ + Pantetheine 4'-phosphate → Dephospho-CoA + Diphosphate in the cytosol. Pantetheine-phosphate adenylyltransferase (EC 2.7.7.3), encoded by k141_19_160 or k141_1_235.
- ATP + Dephospho-CoA → ADP + CoA + H+ in the cytosol. Dephospho-CoA kinase (EC 2.7.1.24), encoded by k141_1_235.
- L-Aspartate + Fumarate → H+ + Iminoaspartate + Succinate in the cytosol. L-aspartate oxidase (EC 1.5.99), no gene assigned.
- Dihydroxyacetone phosphate + Iminoaspartate → 2 H2O + Phosphate + Quinolinate in the cytosol. Quinolinate synthase (EC 2.5.1.72), no gene assigned.
- 2 H+ + 5-Phospho-alpha-D-ribose 1-diphosphate + Quinolinate → CO2 + Nicotinate D-ribonucleotide + Diphosphate in the cytosol. Nicotinate-nucleotide diphosphorylase (carboxylating) (EC 2.4.2.19), no gene assigned.
- 3-Methyl-2-oxobutanoate + H2O + 5,10-Methylenetetrahydrofolate → 2-Dehydropantoate + 5,6,7,8-Tetrahydrofolate in the cytosol. 3-methyl-2-oxobutanoate hydroxymethyltransferase (EC 2.1.2.11), no gene assigned.
- 2-Dehydropantoate + H+ + NADPH → NADP+ + (R)-Pantoate in the cytosol. 2-dehydropantoate 2-reductase (EC 1.1.1.169), encoded by k141_1_35 or k141_7_90 or k141_7_91.
- 4-Hydroxy-L-threonine + ATP → ADP + H+ + O-Phospho-4-hydroxy-L-threonine in the cytosol. 4-Hydroxy-L-threonine kinase (EC 2.7.1), no gene assigned.
- H2O + O-Phospho-4-hydroxy-L-threonine → 4-Hydroxy-L-threonine + Phosphate in the cytosol. 4-Hydroxy-L-threonine synthase (EC 4.2.3.1), encoded by k141_1_479.

Genes: k141_1_479, k141_1_268, k141_7_52, k141_1_461, k141_1_478, k141_1_339, k141_19_366, k141_7_6, k141_1_316, k141_19_335, k141_19_336, k141_19_359, k141_15_114, k141_19_324, k141_19_360, k141_15_49, k141_15_108, k141_1_234, k141_16_22, k141_18_17, k141_1_19, k141_5_3, k141_1_235, k141_1_35, k141_7_90, k141_7_91, k141_15_196, k141_1_49, k141_15_106, k141_19_298, k141_7_69, k141_15_35, k141_15_65, k141_19_114, k141_15_192, k141_19_358, k141_15_259, k141_1_207, k141_15_182, k141_15_184, k141_6_50, k141_7_53, k141_15_195, k141_1_229, k141_19_206, k141_1_539, k141_6_44, k141_1_499, k141_15_19, k141_19_166, k141_1_475, k141_1_394, k141_19_43, k141_1_435, k141_9_101, k141_9_102, k141_15_138, k141_19_250, k141_15_21, k141_1_154, k141_1_9, k141_1_10, k141_19_160, k141_19_164, k141_19_8, k141_19_9, k141_1_279, k141_19_10